4 hydroxyphenylacetate catabolism in an organism or community that the file does not name
Subsystem of lane122s000604_bin.1.o (franciscozorrilla/soil_auxo), a genome-scale metabolic model of an organism or community that the file does not name. It holds 5 reactions and 2 genes.
The model file names no subsystems; reactions are grouped by the subsystem or pathway that their identifiers have in BiGG, VMH, KEGG or MetaCyc, so a group may be only a fragment of its pathway.

reaction | equation | compartment | EC | gene rule | PMID
4HOXPACMOF: 4 hydroxyphenylacetate 3 monooxygenase FADH2 | 4-Hydroxyphenylacetate + Flavin adenine dinucleotide reduced + O2 → 3-4-Dihydroxyphenylacetate + Flavin adenine dinucleotide oxidized + H2O | cytosol | 1.14.14.9 | - | -
DHPDO: 3 4 dihydroxyphenylacetate 2 3 dioxygenase | 3-4-Dihydroxyphenylacetate + O2 → 2-Hydroxy-5-carboxymethylmuconate-Semialdehyde + H+ | cytosol | 1.13.11.15 | - | -
CMCMSAD: 4 carboxy 2 hydroxymuconate 6 semialdehyde dehydrogenase | 2-Hydroxy-5-carboxymethylmuconate-Semialdehyde + H2O + Nicotinamide adenine dinucleotide → 5-Carboxymethyl-2-hydroxymuconate + 2 H+ + Nicotinamide adenine dinucleotide - reduced | cytosol | 1.1.1.312, 1.2.1.60 | k141_241981_flag_1_multi_2_0000_len_2870_4 | -
CMHMI: 5 carboxymethyl 2 hydroxymuconate delta isomerase | 5-Carboxymethyl-2-hydroxymuconate → 5-Carboxy-2-oxohept-3-enedioate | cytosol | 5.3.3.10 | - | -
OPTCCL: 5 carboxy 2 oxohept 3 enedioate decarboxylation | 5-Carboxy-2-oxohept-3-enedioate + H+ → 2-Hydroxyhepta-2-4-dienedioate + CO2 | cytosol | - | k141_202819_flag_1_multi_2_0000_len_6437_3 | -

Genes: k141_241981_flag_1_multi_2_0000_len_2870_4, k141_202819_flag_1_multi_2_0000_len_6437_3